Cardiolipin Biosynthesis CL(15:0/i-19:0/20:0/i-22:0) (SMP0205450)

Organism: Homo sapiens
Category: Metabolite Pathway / Metabolic

Summary
Cardiolipin (CL) is an important component of the inner mitochondrial membrane where it constitutes about 20% of the total lipid composition. It is essential for the optimal function of numerous enzymes that are involved in mitochondrial energy metabolism (Wikipedia). Cardiolipin biosynthesis occurs mainly in the mitochondria, but there also exists an alternative synthesis route for CDP-diacylglycerol that takes place in the endoplasmic reticulum. This second route may supplement this pathway. All membrane-localized enzymes are coloured dark green in the image. First, dihydroxyacetone phosphate (or glycerone phosphate) from glycolysis is used by the cytosolic enzyme glycerol-3-phosphate dehydrogenase [NAD(+)] to synthesize sn-glycerol 3-phosphate. Second, the mitochondrial outer membrane enzyme glycerol-3-phosphate acyltransferase esterifies an acyl-group to the sn-1 position of sn-glycerol 3-phosphate to form 1-acyl-sn-glycerol 3-phosphate (lysophosphatidic acid or LPA). Third, the enzyme 1-acyl-sn-glycerol-3-phosphate acyltransferase converts LPA into phosphatidic acid (PA or 1,2-diacyl-sn-glycerol 3-phosphate) by esterifying an acyl-group to the sn-2 position of the glycerol backbone. PA is then transferred to the inner mitochondrial membrane to continue cardiolipin synthesis. Fourth, magnesium-dependent phosphatidate cytidylyltransferase catalyzes the conversion of PA into CDP-diacylglycerol. Fifth, CDP-diacylglycerol--glycerol-3-phosphate 3-phosphatidyltransferase synthesizes phosphatidylglycerophosphate (PGP). Sixth, phosphatidylglycerophosphatase and protein-tyrosine phosphatase dephosphorylates PGP to form phosphatidylglycerol (PG). Last, cardiolipin synthase catalyzes the synthesis of cardiolipin by transferring a phosphatidyl group from a second CDP-diacylglycerol to PG. It requires a divalent metal cation cofactor.

References
PMID 16678169, PMID 21173190, PMID 22409430, PMID 16460752, PMID 24549054, PMID 7772607, PMID 14702039, PMID 17974005